tricarboxylic acid cycle in Arabidopsis thaliana
Subsystem of Arnold2014_WT_cold_Loopless_100140 (HAHerrmann/FluxSamplingCol0Fum2), a genome-scale metabolic model of Arabidopsis thaliana. It holds 5 reactions and 16 genes.

1. iCit dehydrogenase (iCitDHNAD_m), EC 1.1.1.41
   Isocitrate + NAD+ → alpha-Ketoglutarate, 2-Oxoglutarate + NADH + CO2, carbon dioxide  (mitochondrion)
   Genes: (IDH1 [AT4G35260] or IDH2 [AT2G17130] or IDH-III [AT4G35650]) and (IDH-V [AT5G03290] or IDH-VI [AT3G09810]) Closed in the default model.

2. KG dehydrogenase (KGDH_m), EC 1.2.4.2
   alpha-Ketoglutarate, 2-Oxoglutarate + Lipoamide + H+, proton → CO2, carbon dioxide + Succinyldihydrolipoamide  (mitochondrion)
   Genes: 2*(AT5G65750 or AT3G55410) Closed in the default model.

3. DHL succinyltransferase (DHLST_m), EC 2.3.1.61
   Succinyldihydrolipoamide + CoA → Succinyl-CoA + Dihydrolipoamide  (mitochondrion)
   Genes: 3*(AT5G55070 or AT4G26910) Closed in the default model.

4. SCA-CoA ligase (SCACoAL_m), EC 6.2.1.5
   Succinyl-CoA + ADP + Orthophosphate → CoA + Succinate + ATP  (mitochondrion)
   Genes: (AT5G08300 or AT5G23250) and AT2G20420 Closed in the default model.

5. Fum hydratase (FumHA_m), EC 4.2.1.2
   H2O, water + Fumarate → Malate  (mitochondrion)
   Genes: FUM1 [AT2G47510] or FUM2 [AT5G50950]